EMBL GEMs Rhizobium leguminosarum bv trifolii WSM1689: Nucleotides
Organism: Rhizobium leguminosarum bv trifolii WSM1689
4 reactions and 3 genes.
The model file names no subsystems; reactions are grouped by the subsystem or pathway that their identifiers have in BiGG, VMH, KEGG or MetaCyc, so a group may be only a fragment of its pathway.

reaction | equation | compartment | EC | gene rule | PMID
ADKd: Adenylate kinase (d form) | DAMP + DATP <=> 2 DADP | cytosol | - | WP_011651424.1 | -
CPK1: Adenylate kinase | CMP + CTP <=> 2 CDP | cytosol | - | WP_011651424.1 | -
CYTK2_1: Adenylate kinase | CTP + DCMP <=> CDP + DCDP | cytosol | - | WP_011651424.1 | -
SADT: Sulfate adenylyltransferase | ATP + H+ + Sulfate => Adenosine 5'-phosphosulfate + Diphosphate | cytosol | 2.7.7.4 | WP_025393708.1 and WP_025393709.1 | -

Genes: WP_011651424.1, WP_025393708.1, WP_025393709.1